L-valine degradation I in an organism or community that the file does not name
Subsystem of Caccovivens_sp944383685_corn_gapFilled_adapted (ParkinsonLab/Chicken_microbiome), a genome-scale metabolic model of an organism or community that the file does not name. It holds 3 reactions and 1 gene.

- NAD + CoA + 3-Oxo-2-methylpropanoate => NADH + CO2 + Propionyl-CoA in the cytosol. 2-Methyl-3-oxopropanoate:NAD+ oxidoreductase (CoA-propanoylating) (EC 1.2.1.27), encoded by k141_49_1978_548.
- H2O + NAD + CoA + 3-Oxo-2-methylpropanoate => H+ + NADH + Propionyl-CoA + H2CO3 in the cytosol. 3-Oxopropanoate:NAD+ oxidoreductase (decarboxylating, CoA-acetylating) (EC 1.2.1.27), encoded by k141_49_1978_548.
- NAD + CoA + (2S)-2-methyl-3-oxopropanoate => NADH + CO2 + Propionyl-CoA in the cytosol. (S)-Methylmalonate semialdehyde:NAD+ oxidoreductase (CoA-propanoylating) (EC 1.2.1.27), encoded by k141_49_1978_548.